2020965.0 (lanl/friendlyNets): Streptomycin biosynthesis
Organism: Bifidobacterium imperatoris
5 reactions and 8 genes.
The model file names no subsystems; reactions are grouped by the subsystem or pathway that their identifiers have in BiGG, VMH, KEGG or MetaCyc, so a group may be only a fragment of its pathway.

- Glucose-1-phosphate + TTP -> PPi + dTDPglucose in the cytosol. dTTP:alpha-D-glucose-1-phosphate thymidylyltransferase (EC 2.7.7.24), encoded by QSY58065.1 or QSY58250.1 or QSY57590.1.
- dTDPglucose -> H2O + dTDP-4-oxo-6-deoxy-D-glucose in the cytosol. dTDPglucose 4,6-hydro-lyase (EC 4.2.1.46), encoded by QSY58068.1 or QSY58253.1.
- dTDP-4-oxo-6-deoxy-D-glucose <-> dTDP-4-oxo-L-rhamnose in the cytosol. dTDP-4-dehydro-6-deoxy-D-glucose 3,5-epimerase (EC 5.1.3.13), encoded by QSY58251.1 or QSY58066.1.
- dTDP-rhamnose + NADP <-> NADPH + H+ + dTDP-4-oxo-L-rhamnose in the cytosol. dTDP-6-deoxy-L-mannose:NADP+ 4-oxidoreductase (EC 1.1.1.133), encoded by QSY58251.1 or QSY58066.1.
- Inositol 3-phosphate + H2O -> Phosphate + L-Inositol in the cytosol. 1D-myo-Inositol 3-phosphate phosphohydrolase (EC 3.1.3.25), encoded by QSY57043.1.